Pyrimidine catabolism in Limosilactobacillus reuteri CF48-3A
Subsystem of Lactobacillus_reuteri_CF48_3A_ (opencobra/cobratoolbox), a genome-scale metabolic model of Limosilactobacillus reuteri CF48-3A. It holds 13 reactions and 6 genes.

1. Cytosine deaminase, EC 3.5.4.1
   H2O + H+ + cytosine => Ammonium + uracil  (cytosol)
   Genes: 525341.3.peg.1041

2. dihydrouracil dehydrogenase (NADP), EC 1.3.1.2
   NADP+ + 5,6-dihydrouracil <=> H+ + NADPH + uracil  (cytosol)
   Genes: 525341.3.peg.747

3. pyrimidine-nucleoside phosphorylase (uracil), EC 2.4.2.2, 2.4.2.3
   phosphate + Uridine <=> uracil + alpha-D-Ribose 1-phosphate  (cytosol)
   Genes: 525341.3.peg.313

4. pyrimidine nucleoside phosphorylase cytosine
   cytosine + alpha-D-Ribose 1-phosphate <=> phosphate + Cytidine  (cytosol)
   Genes: 525341.3.peg.313

5. dCMP deaminase, EC 3.5.4.12
   H2O + H+ + dCMP <=> Ammonium + dUMP  (cytosol)
   Genes: 525341.3.peg.1016

6. 5'-nucleotidase (dUMP), EC 3.1.3.5, 3.1.3.89
   H2O + dUMP => phosphate + Deoxyuridine  (cytosol)
   Genes: 525341.3.peg.1761

7. dihydrothymin dehydrogenase (NADP), EC 1.3.1.2
   NADP+ + 5,6-dihydrothymine <=> H+ + NADPH + Thymine  (cytosol)
   Genes: 525341.3.peg.747

8. dUTP diphosphatase, EC 3.6.1.-, 3.6.1.23, 3.6.1.9
   H2O + dUTP => H+ + Diphosphate + dUMP  (cytosol)
   Genes: 525341.3.peg.426

9. 5-Methylcytosine aminohydrolase
   H2O + H+ + 5-Methylcytosine => Ammonium + Thymine  (cytosol)
   Genes: 525341.3.peg.1041

10. 5'-nucleotidase (UMP), EC 3.1.3.5
   H2O + UMP => phosphate + Uridine  (cytosol)
   Genes: 525341.3.peg.1761

11. 5'-nucleotidase (dCMP), EC 3.1.3.5, 3.1.3.89
   H2O + dCMP => phosphate + Deoxycytidine  (cytosol)
   Genes: 525341.3.peg.1761

12. 5'-nucleotidase (CMP), EC 3.1.3.5, 3.1.3.91
   H2O + CMP => phosphate + Cytidine  (cytosol)
   Genes: 525341.3.peg.1761

13. 5'-nucleotidase (dTMP), EC 3.1.3.35, 3.1.3.5, 3.1.3.89
   H2O + dTMP => phosphate + Thymidine  (cytosol)
   Genes: 525341.3.peg.1761

Genes: 525341.3.peg.1041, 525341.3.peg.1016, 525341.3.peg.747, 525341.3.peg.426, 525341.3.peg.1761, 525341.3.peg.313